AGORA2 Escherichia coli 8 2524: Glyoxylate and dicarboxylate metabolism
Organism: Escherichia coli 8 2524
16 reactions and 34 genes.

- 2-Hydroxy-3-oxoadipate + CO2 <=> 2-Oxoglutarate + glyoxylate + H+ in the cytosol. 2-Hydroxy-3-oxoadipate glyoxylate-lyase (carboxylating), encoded by BC58_RS11775.
- 2 glyoxylate + H+ => 2-Hydroxy-3-oxopropanoate + CO2 in the cytosol. glyoxalate carboligase (EC 4.1.1.47), encoded by BC58_RS22765 or WP_001096881.1. MetaNetX MNXR2736.
- 3-hydroxypyruvate <=> 2-Hydroxy-3-oxopropanoate in the cytosol. hydroxypyruvate isomerase (EC 5.3.1.22), encoded by BC58_RS22760 or WP_000943570.1. MetaNetX MNXR3014.
- 2-Hydroxy-3-oxopropanoate + H+ + NADH => D-glycerate + NAD+ in the cytosol. tartronate semialdehyde reductase irreversible, encoded by (BC58_RS22755 or WP_001303675.1 or WP_000765822.1 or BC58_RS07490) or (BC58_RS22755 or BC58_RS07490 or WP_000765822.1 or WP_001303675.1).
- ATP + D-glycerate => D-Glycerate 2-phosphate + ADP + H+ in the cytosol. Glycerate Kinase (EC 2.7.1.165, 2.7.1.31), encoded by BC58_RS10835 or BC58_RS15685. KEGG R08572; MetaNetX MNXR100329.
- 2-Hydroxy-3-oxopropanoate + H+ + NADPH <=> D-glycerate + NADP+ in the cytosol. tartronate semialdehyde reductase, NADP (EC 1.1.1.60), encoded by (WP_001303675.1 or BC58_RS07490 or WP_000765822.1 or BC58_RS22755) or (BC58_RS22755 or WP_000765822.1 or BC58_RS07490 or WP_001303675.1). MetaNetX MNXR6034.
- glyoxylate + H2O + NAD+ => 2 H+ + NADH + oxalate(2-) in the cytosol. Glyoxylate Oxidase, encoded by WP_000153502.1 or WP_001301920.1 or WP_001075665.1 or WP_000048659.1 or WP_000115947.1. MetaNetX MNXR100304.
- CoA + H+ + L-malate <=> Acetyl-CoA + glyoxylate + H2O in the cytosol. Glyoxylate synthase, reversible (EC 2.3.3.9), encoded by 1005460.3.4880_44.peg. MetaNetX MNXR3388.
- Formate + NAD+ => CO2 + NADH in the cytosol. Formate Dehydrogenase (EC 1.2.1.2), encoded by BC58_RS16505 or (BC58_RS16515 or BC58_RS16520) or BC58_RS16510 or BC58_RS16390 or BC58_RS03435 or BC58_RS03430 or BC58_RS03415. Rhea 15988; KEGG R00519; MetaNetX MNXR99475.
- glycolaldehyde + H2O + NAD+ <=> glycolate + 2 H+ + NADH in the cytosol. Glycolaldehyde dehydrogenase (EC 1.2.1.21), encoded by BC58_RS16775. MetaNetX MNXR2565.
- H+ + (S)-lactaldehyde + NADH <=> (S)-propane-1,2-diol + NAD+ in the cytosol. lacaldehyde reductase (S-propane-1,2-diol forming) (EC 1.1.1.77), encoded by (WP_000013588.1 or BC58_RS09125) or (WP_000013588.1 or BC58_RS09125). Rhea 15936; KEGG R02258; MetaNetX MNXR95714.
- 2-phosphonatoglycolate(3-) + H2O => glycolate + phosphate in the cytosol. Phosphoglycolate Phosphatase (EC 3.1.3.18), encoded by BC58_RS06380 or WP_000032691.1. MetaNetX MNXR4193.
- H+ + L-tartrate => CO2 + D-glycerate in the cytosol. (R,R)-tartrate carboxy-lyase (D-glycerate-forming), irreversible, encoded by BC58_RS14790 and BC58_RS14790.
- L-tartrate => H2O + Oxaloacetate in the cytosol. L(+)-tartrate dehydratase (EC 4.2.1.32), encoded by BC58_RS07780 or BC58_RS07785. MetaNetX MNXR8544.
- NAD+ + L-tartrate <=> H+ + NADH + Oxaloglycolate in the cytosol. tartrate dehydrogenase (EC 1.1.1.93), encoded by (BC58_RS14790 and BC58_RS14790) or (BC58_RS14790 or WP_000978495.1). MetaNetX MNXR93883.
- NAD+ + meso-Tartrate <=> H+ + NADH + Oxaloglycolate in the cytosol. meso-Tartaric acid:NAD+ oxidoreductase (EC 1.1.1.93), encoded by (BC58_RS14790 and BC58_RS14790) or (BC58_RS14790 or WP_000978495.1). MetaNetX MNXR7120.